AGORA2 Escherichia coli EC1863: Vitamin B12 metabolism
Organism: Escherichia coli EC1863
21 reactions and 16 genes.

reaction | equation | compartment | EC | gene rule | PMID
ADCOBASr: adenosylcobinamide amidohydrolase | adenosyl-cobyric acid + 1-Aminopropan-2-ol <=> Adenosyl cobinamide + H2O | cytosol | 3.5.1.90 | WP_001322278.1 | -
ADOCBIK: Adenosyl cobinamide kinase | Adenosyl cobinamide + ATP => Adenosyl cobinamide phosphate + ADP + H+ | cytosol | 2.7.1.156 | ECEC1863_RS0126550 or (WP_000951872.1 or ECEC1863_RS00985) | -
ACBIPGT: Adenosyl cobinamide phosphate guanyltransferase | Adenosyl cobinamide phosphate + GTP + H+ => Adenosine-GDP-cobinamide + Diphosphate | cytosol | 2.7.1.156 | 1005548.3.2278_35.peg | -
ADOCBLS: Adenosylcobalamin 5-phosphate synthase | Adenosine-GDP-cobinamide + N1-(alpha-D-ribosyl)-5,6-dimethylbenzimidazole => Adenosylcobalamin + GMP + H+ | cytosol | 3.1.3.73 | 1005548.3.2277_37.peg | -
CBLAT: cob(I)alamin adenosyltransferase | ATP + Cob(I)alamin + H+ <=> Adenosylcobalamin + triphosphate(5-) | cytosol | 2.5.1.17 | - | -
CBIAT: Cobinamide adenyltransferase | ATP + Cobinamide + H+ <=> Adenosyl cobinamide + triphosphate(5-) | cytosol | 2.5.1.17 | ECEC1863_RS22105 or ECEC1863_RS17625 | -
ADOCBIK2: Adenosyl cobinamide kinase (GTP) | Adenosyl cobinamide + GTP => Adenosyl cobinamide phosphate + GDP + H+ | cytosol | 2.7.1.156 | ECEC1863_RS0126550 or (ECEC1863_RS00985 or WP_000951872.1) | -
ADCPS1: adenosylcobinamide-phosphate synthase | adenosyl-cobyric acid + 1-Aminopropan-2-ol + ATP => Adenosyl cobinamide + ADP + H+ + phosphate | cytosol | 6.3.1.10 | 1005548.3.1190.peg | -
ADCPS2: adenosylcobinamide-phosphate synthase | adenosyl-cobyric acid + D-1-Aminopropan-2-ol O-phosphate + ATP => Adenosyl cobinamide phosphate + ADP + H+ + phosphate | cytosol | 6.3.1.10 | 1005548.3.1190.peg | -
CPC4MT: precorrin-4 C11-methyltransferase | S-Adenosyl-L-methionine + cobalt-precorrin 4 => S-Adenosyl-L-homocysteine + cobalt-precorrin 5 + H+ | cytosol | 2.1.1.133 | - | -
P1CM: S adenosyl L methionine precorrin 1 C methyltransferase | S-Adenosyl-L-methionine + Precorrin 1 <=> S-Adenosyl-L-homocysteine + dihydrosirohydrochlorin | cytosol | - | ECEC1863_RS06755 | -
UPP3MT3: S adenosyl L methionine uroporphyrinogen III C methyltransferase | S-Adenosyl-L-methionine + Uroporphyrinogen III <=> S-Adenosyl-L-homocysteine + H+ + Precorrin 1 | cytosol | - | ECEC1863_RS06755 | -
SHCHD2: sirohydrochlorin dehydrogenase (NAD) | dihydrosirohydrochlorin + NAD+ => H+ + NADH + sirohydrochlorin | cytosol | 1.3.1.76, 2.1.1.107 | 1005548.3.3855_1.peg or 1005548.3.3855_1.peg | -
SHCHF: sirohydrochlorin ferrochelatase | Fe2+ + sirohydrochlorin => 3 H+ + Siroheme | cytosol | 2.1.1.107, 1.3.1.76, 4.99.1.4 | ECEC1863_RS06755 | -
CPC5MT: precorrin-5 C1-methyltransferase | S-Adenosyl-L-methionine + cobalt-precorrin 5 + H2O => Acetaldehyde + S-Adenosyl-L-homocysteine + cobalt-precorrin 6 + H+ | cytosol | 2.1.1.- | - | -
CPPPGO2: Oxygen Independent coproporphyrinogen-III oxidase | 2 S-Adenosyl-L-methionine + Coproporphyrinogen III => 2 CO2 + 2 5-Deoxyadenosine + 2 L-methionine + Protoporphyrinogen IX | cytosol | 1.3.99.22 | ECEC1863_RS03945 | -
PPPGO3: protoporphyrinogen oxidase (anaerobic) | 3 Fumarate + Protoporphyrinogen IX => Protoporphyrin + 3 Succinate | cytosol | 1.3.3.4 | ECEC1863_RS04000 | -
CYRDAR: cob(II)yrinic acid a,c-diamide reductase | 2 Cob(II)yrinate a,c diamide + NADH => 2 Cob(I)yrinate a,c diamide + H+ + NAD+ | cytosol | 1.16.8.1 | - | -
CYRDAAT: cob(I)yrinic acid a,c-diamide adenosyltransferase | ATP + Cob(I)yrinate a,c diamide + H+ => Adenosyl cobyrinate diamide + triphosphate(5-) | cytosol | 2.5.1.17 | 1005548.3.1491_31.peg or 1005548.3.575_31.peg | -
LTHRK: L threonine kinase | ATP + L-threonine => ADP + H+ + L-Threonine O-3-phosphate | cytosol | 2.7.1.177 | - | -
RZ5PP: alpha-ribazole 5-phosphate phosphatase | N1-(5-Phospho-alpha-D-ribosyl)-5,6-dimethylbenzimidazole + H2O => phosphate + N1-(alpha-D-ribosyl)-5,6-dimethylbenzimidazole | cytosol | 3.1.3.- | ECEC1863_RS22495 | -